Pathway: Fatty acid biosynthesis - Clostridium botulinum A ATCC 3502
KEGG pathway cbo00061
Organism: Clostridium botulinum A ATCC 3502 (Prokaryotes > Bacteria > Clostridia > Clostridium)
Genes are placed on KEGG's reference pathway by orthology. The organism may not use every step.
Only part of this genome's gene assignments is listed here.
Class: Metabolism > Lipid metabolism

## Fatty acid biosynthesis, elongation (module M00083, complete in this genome)
1. Acetyl-[acyl-carrier protein] + Malonyl-[acyl-carrier protein] => Acetoacetyl-[acp]. Acetyl-[acyl-carrier protein] + Malonyl-[acyl-carrier protein] <=> Acetoacetyl-[acp] + CO2 + Acyl-carrier protein (R04355, EC 2.3.1.179). Catalysed by 3-oxoacyl-[acyl-carrier-protein] synthase II: fabF (CBO3599).
2. Acetoacetyl-[acp] <=> (3R)-3-Hydroxybutanoyl-[acyl-carrier protein]. (3R)-3-Hydroxybutanoyl-[acyl-carrier protein] + NADP+ <=> Acetoacetyl-[acp] + NADPH + H+ (R04533, EC 1.1.1.100). Catalysed by 3-oxoacyl-[acyl-carrier protein] reductase: CBO0502, fabG (CBO3600).
3. (3R)-3-Hydroxybutanoyl-[acyl-carrier protein] <=> But-2-enoyl-[acyl-carrier protein]. (3R)-3-Hydroxybutanoyl-[acyl-carrier protein] <=> But-2-enoyl-[acyl-carrier protein] + H2O (R04428, EC 4.2.1.59). Catalysed by 3-hydroxyacyl-[acyl-carrier-protein] dehydratase: fabZ (CBO3597).
4. But-2-enoyl-[acyl-carrier protein] <=> Butyryl-[acp]. Butyryl-[acp] + NAD+ <=> But-2-enoyl-[acyl-carrier protein] + NADH + H+ (R04429, EC 1.3.1.9). Catalysed by enoyl-[acyl-carrier protein] reductase II: CBO3602.
5. Butyryl-[acp] + Malonyl-[acyl-carrier protein] => 3-Oxohexanoyl-[acp]. Butyryl-[acp] + Malonyl-[acyl-carrier protein] <=> 3-Oxohexanoyl-[acp] + CO2 + Acyl-carrier protein (R04952, EC 2.3.1.179). Catalysed by 3-oxoacyl-[acyl-carrier-protein] synthase II: fabF.
6. 3-Oxohexanoyl-[acp] <=> (3R)-3-Hydroxyhexanoyl-[acyl-carrier protein]. (3R)-3-Hydroxyhexanoyl-[acyl-carrier protein] + NADP+ <=> 3-Oxohexanoyl-[acp] + NADPH + H+ (R04953, EC 1.1.1.100). Catalysed by 3-oxoacyl-[acyl-carrier protein] reductase: CBO0502, fabG.
7. (3R)-3-Hydroxyhexanoyl-[acyl-carrier protein] <=> trans-Hex-2-enoyl-[acp]. (3R)-3-Hydroxyhexanoyl-[acyl-carrier protein] <=> trans-Hex-2-enoyl-[acp] + H2O (R04954, EC 4.2.1.59). Catalysed by 3-hydroxyacyl-[acyl-carrier-protein] dehydratase: fabZ.
8. trans-Hex-2-enoyl-[acp] <=> Hexanoyl-[acp]. Hexanoyl-[acp] + NAD+ <=> trans-Hex-2-enoyl-[acp] + NADH + H+ (R04955, EC 1.3.1.9). Catalysed by enoyl-[acyl-carrier protein] reductase II: CBO3602.
9. Hexanoyl-[acp] + Malonyl-[acyl-carrier protein] => 3-Oxooctanoyl-[acp]. Hexanoyl-[acp] + Malonyl-[acyl-carrier protein] <=> 3-Oxooctanoyl-[acp] + CO2 + Acyl-carrier protein (R04957, EC 2.3.1.179). Catalysed by 3-oxoacyl-[acyl-carrier-protein] synthase II: fabF.
10. 3-Oxooctanoyl-[acp] <=> (3R)-3-Hydroxyoctanoyl-[acyl-carrier protein]. (3R)-3-Hydroxyoctanoyl-[acyl-carrier protein] + NADP+ <=> 3-Oxooctanoyl-[acp] + NADPH + H+ (R04536, EC 1.1.1.100). Catalysed by 3-oxoacyl-[acyl-carrier protein] reductase: CBO0502, fabG.
11. (3R)-3-Hydroxyoctanoyl-[acyl-carrier protein] <=> trans-Oct-2-enoyl-[acp]. (3R)-3-Hydroxyoctanoyl-[acyl-carrier protein] <=> trans-Oct-2-enoyl-[acp] + H2O (R04537, EC 4.2.1.59). Catalysed by 3-hydroxyacyl-[acyl-carrier-protein] dehydratase: fabZ.
12. trans-Oct-2-enoyl-[acp] <=> Octanoyl-[acp]. Octanoyl-[acp] + NAD+ <=> trans-Oct-2-enoyl-[acp] + NADH + H+ (R04958, EC 1.3.1.9). Catalysed by enoyl-[acyl-carrier protein] reductase II: CBO3602.
13. Octanoyl-[acp] + Malonyl-[acyl-carrier protein] => 3-Oxodecanoyl-[acp]. Octanoyl-[acp] + Malonyl-[acyl-carrier protein] <=> 3-Oxodecanoyl-[acp] + CO2 + Acyl-carrier protein (R04960, EC 2.3.1.179). Catalysed by 3-oxoacyl-[acyl-carrier-protein] synthase II: fabF.
14. 3-Oxodecanoyl-[acp] <=> (3R)-3-Hydroxydecanoyl-[acyl-carrier protein]. (3R)-3-Hydroxydecanoyl-[acyl-carrier protein] + NADP+ <=> 3-Oxodecanoyl-[acp] + NADPH (R04534, EC 1.1.1.100). Catalysed by 3-oxoacyl-[acyl-carrier protein] reductase: CBO0502, fabG.
15. (3R)-3-Hydroxydecanoyl-[acyl-carrier protein] <=> trans-Dec-2-enoyl-[acp]. (3R)-3-Hydroxydecanoyl-[acyl-carrier protein] <=> trans-Dec-2-enoyl-[acp] + H2O (R04535, EC 4.2.1.59). Catalysed by 3-hydroxyacyl-[acyl-carrier-protein] dehydratase: fabZ.
16. trans-Dec-2-enoyl-[acp] <=> Decanoyl-[acp]. Decanoyl-[acp] + NAD+ <=> trans-Dec-2-enoyl-[acp] + NADH + H+ (R04961, EC 1.3.1.9). Catalysed by enoyl-[acyl-carrier protein] reductase II: CBO3602.
17. Decanoyl-[acp] + Malonyl-[acyl-carrier protein] => 3-Oxododecanoyl-[acp]. Decanoyl-[acp] + Malonyl-[acyl-carrier protein] <=> 3-Oxododecanoyl-[acp] + CO2 + Acyl-carrier protein (R04963, EC 2.3.1.179). Catalysed by 3-oxoacyl-[acyl-carrier-protein] synthase II: fabF.
18. 3-Oxododecanoyl-[acp] <=> (3R)-3-Hydroxydodecanoyl-[acyl-carrier protein]. (3R)-3-Hydroxydodecanoyl-[acyl-carrier protein] + NADP+ <=> 3-Oxododecanoyl-[acp] + NADPH + H+ (R04964, EC 1.1.1.100). Catalysed by 3-oxoacyl-[acyl-carrier protein] reductase: CBO0502, fabG.
19. (3R)-3-Hydroxydodecanoyl-[acyl-carrier protein] <=> trans-Dodec-2-enoyl-[acp]. (3R)-3-Hydroxydodecanoyl-[acyl-carrier protein] <=> trans-Dodec-2-enoyl-[acp] + H2O (R04965, EC 4.2.1.59). Catalysed by 3-hydroxyacyl-[acyl-carrier-protein] dehydratase: fabZ.
20. trans-Dodec-2-enoyl-[acp] <=> Dodecanoyl-[acyl-carrier protein]. Dodecanoyl-[acyl-carrier protein] + NAD+ <=> trans-Dodec-2-enoyl-[acp] + NADH + H+ (R04724, EC 1.3.1.9). Catalysed by enoyl-[acyl-carrier protein] reductase II: CBO3602.
21. Dodecanoyl-[acyl-carrier protein] + Malonyl-[acyl-carrier protein] => 3-Oxotetradecanoyl-[acp]. Dodecanoyl-[acyl-carrier protein] + Malonyl-[acyl-carrier protein] <=> 3-Oxotetradecanoyl-[acp] + CO2 + Acyl-carrier protein (R04726, EC 2.3.1.179). Catalysed by 3-oxoacyl-[acyl-carrier-protein] synthase II: fabF.
22. 3-Oxotetradecanoyl-[acp] <=> (3R)-3-Hydroxytetradecanoyl-[acyl-carrier protein]. (3R)-3-Hydroxytetradecanoyl-[acyl-carrier protein] + NADP+ <=> 3-Oxotetradecanoyl-[acp] + NADPH + H+ (R04566, EC 1.1.1.100). Catalysed by 3-oxoacyl-[acyl-carrier protein] reductase: CBO0502, fabG.
23. (3R)-3-Hydroxytetradecanoyl-[acyl-carrier protein] <=> trans-Tetradec-2-enoyl-[acp]. (3R)-3-Hydroxytetradecanoyl-[acyl-carrier protein] <=> trans-Tetradec-2-enoyl-[acp] + H2O (R04568, EC 4.2.1.59). Catalysed by 3-hydroxyacyl-[acyl-carrier-protein] dehydratase: fabZ.
24. trans-Tetradec-2-enoyl-[acp] <=> Tetradecanoyl-[acp]. Tetradecanoyl-[acp] + NAD+ <=> trans-Tetradec-2-enoyl-[acp] + NADH + H+ (R04966, EC 1.3.1.9). Catalysed by enoyl-[acyl-carrier protein] reductase II: CBO3602.
25. Tetradecanoyl-[acp] + Malonyl-[acyl-carrier protein] => 3-Oxohexadecanoyl-[acp]. Tetradecanoyl-[acp] + Malonyl-[acyl-carrier protein] <=> 3-Oxohexadecanoyl-[acp] + CO2 + Acyl-carrier protein (R04968, EC 2.3.1.179). Catalysed by 3-oxoacyl-[acyl-carrier-protein] synthase II: fabF.
26. 3-Oxohexadecanoyl-[acp] <=> (3R)-3-Hydroxypalmitoyl-[acyl-carrier protein]. (3R)-3-Hydroxypalmitoyl-[acyl-carrier protein] + NADP+ <=> 3-Oxohexadecanoyl-[acp] + NADPH + H+ (R04543, EC 1.1.1.100). Catalysed by 3-oxoacyl-[acyl-carrier protein] reductase: CBO0502, fabG.
27. (3R)-3-Hydroxypalmitoyl-[acyl-carrier protein] <=> trans-Hexadec-2-enoyl-[acp]. (3R)-3-Hydroxypalmitoyl-[acyl-carrier protein] <=> trans-Hexadec-2-enoyl-[acp] + H2O (R04544, EC 4.2.1.59). Catalysed by 3-hydroxyacyl-[acyl-carrier-protein] dehydratase: fabZ.
28. trans-Hexadec-2-enoyl-[acp] <=> Hexadecanoyl-[acp]. Hexadecanoyl-[acp] + NAD+ <=> trans-Hexadec-2-enoyl-[acp] + NADH + H+ (R04969, EC 1.3.1.9). Catalysed by enoyl-[acyl-carrier protein] reductase II: CBO3602.

## Fatty acid biosynthesis, initiation (module M00082, complete in this genome)
1. Acetyl-CoA <=> Malonyl-CoA. ATP + Acetyl-CoA + HCO3- <=> ADP + Orthophosphate + Malonyl-CoA (R00742, EC 6.4.1.2). Catalysed by acetyl-CoA carboxylase, biotin carboxylase subunit: accC (CBO3596); acetyl-CoA carboxylase carboxyl transferase subunit alpha: accA (CBO3594); acetyl-CoA carboxylase carboxyl transferase subunit beta: accD (CBO3595); acetyl-CoA carboxylase biotin carboxyl carrier protein: accB (CBO3598).
2. Malonyl-CoA => Malonyl-[acyl-carrier protein]. Malonyl-CoA + Acyl-carrier protein <=> CoA + Malonyl-[acyl-carrier protein] (R01626, EC 2.3.1.39). Catalysed by [acyl-carrier-protein] S-malonyltransferase: fabD (CBO3601).
3. From the substrate of step 1: Acetyl-CoA => Acetyl-[acyl-carrier protein]. Reaction R01624.
4. Acetyl-[acyl-carrier protein] + Malonyl-[acyl-carrier protein] => Acetoacetyl-[acp]. Reaction R04355 (fabF), as in step 1 of module M00083.
- Alternative to steps 3-4: Acetyl-CoA + Malonyl-[acyl-carrier protein] => Acetoacetyl-[acp]. Acetyl-CoA + Malonyl-[acyl-carrier protein] <=> Acetoacetyl-[acp] + CoA + CO2 (R10707, EC 2.3.1.180). Catalysed by 3-oxoacyl-[acyl-carrier-protein] synthase III: CBO0718, fabH (CBO3604).

## Further reactions
- Acyl-[acyl-carrier protein] + Malonyl-[acyl-carrier protein] => 3-Oxoacyl-[acyl-carrier protein]. Acyl-[acyl-carrier protein] + Malonyl-[acyl-carrier protein] <=> 3-Oxoacyl-[acyl-carrier protein] + CO2 + Acyl-carrier protein (R02768, EC 2.3.1.179). Catalysed by 3-oxoacyl-[acyl-carrier-protein] synthase II: fabF.
- 3-Oxoacyl-[acyl-carrier protein] <=> (3R)-3-Hydroxyacyl-[acyl-carrier protein]. (3R)-3-Hydroxyacyl-[acyl-carrier protein] + NADP+ <=> 3-Oxoacyl-[acyl-carrier protein] + NADPH + H+ (R02767, EC 1.1.1.100). Catalysed by 3-oxoacyl-[acyl-carrier protein] reductase: CBO0502, fabG.
- (3R)-3-Hydroxyacyl-[acyl-carrier protein] <=> trans-2,3-Dehydroacyl-[acyl-carrier protein]. (3R)-3-Hydroxyacyl-[acyl-carrier protein] <=> trans-2,3-Dehydroacyl-[acyl-carrier protein] + H2O (R10208, EC 4.2.1.59). Catalysed by 3-hydroxyacyl-[acyl-carrier-protein] dehydratase: fabZ.
- trans-2,3-Dehydroacyl-[acyl-carrier protein] <=> Acyl-[acyl-carrier protein]. Acyl-[acyl-carrier protein] + NAD+ <=> trans-2,3-Dehydroacyl-[acyl-carrier protein] + NADH + H+ (R01403, EC 1.3.1.9). Catalysed by enoyl-[acyl-carrier protein] reductase II: CBO3602.
- Hexadecanoyl-[acp] + Malonyl-[acyl-carrier protein] => 3-Oxostearoyl-[acp]. Hexadecanoyl-[acp] + Malonyl-[acyl-carrier protein] <=> 3-Oxostearoyl-[acp] + Acyl-carrier protein + CO2 (R07762, EC 2.3.1.179). Catalysed by 3-oxoacyl-[acyl-carrier-protein] synthase II: fabF.
- 3-Oxostearoyl-[acp] <=> (3R)-3-Hydroxyoctadecanoyl-[acyl-carrier protein]. 3-Oxostearoyl-[acp] + NADPH + H+ <=> (3R)-3-Hydroxyoctadecanoyl-[acyl-carrier protein] + NADP+ (R07763, EC 1.1.1.100). Catalysed by 3-oxoacyl-[acyl-carrier protein] reductase: CBO0502, fabG.
- (3R)-3-Hydroxyoctadecanoyl-[acyl-carrier protein] <=> (2E)-Octadecenoyl-[acp]. (3R)-3-Hydroxyoctadecanoyl-[acyl-carrier protein] <=> (2E)-Octadecenoyl-[acp] + H2O (R07764, EC 2.3.1.-, 4.2.1.-). Catalysed by 3-hydroxyacyl-[acyl-carrier-protein] dehydratase: fabZ.
- (2E)-Octadecenoyl-[acp] <=> Octadecanoyl-[acyl-carrier protein]. (2E)-Octadecenoyl-[acp] + NADH + H+ <=> Octadecanoyl-[acyl-carrier protein] + NAD+ (R07765, EC 1.3.1.9). Catalysed by enoyl-[acyl-carrier protein] reductase II: CBO3602.

## Modules complete in this genome
- Fatty acid biosynthesis, initiation (M00082)
- Fatty acid biosynthesis, elongation (M00083)
